Butanoate metabolism in an organism or community that the file does not name
Subsystem of Sphingobium_AP49_pacbio.gbk_genome_proteins_newids (pranjan77/syncom_tests), a genome-scale metabolic model of an organism or community that the file does not name. It holds 8 reactions and 14 genes.
The model file names no subsystems; reactions are grouped by the subsystem or pathway that their identifiers have in BiGG, VMH, KEGG or MetaCyc, so a group may be only a fragment of its pathway.

1. AAAN
   Acetaldehyde + Acetyl-CoA + H+ + NADH <-> S-acetoin + CoA + NAD+  (cytosol)
   Genes: Sphingobium_AP49_pacbio_PROKKA_04098 and Sphingobium_AP49_pacbio_PROKKA_04099

2. ARSR
   R Acetoin <-> S-acetoin  (cytosol)

3. 3-HYDROXYBUTYRATE-DEHYDROGENASE-RXN, EC 1.1.1.30
   (R)-3-Hydroxybutanoate + NAD+ <-> Acetoacetate + H+ + NADH  (cytosol)
   Genes: Sphingobium_AP49_pacbio_PROKKA_01267 or Sphingobium_AP49_pacbio_PROKKA_04094

4. R R  butanediol dehydrogenase, EC 1.1.1.4
   R R 2 3 Butanediol + NAD+ <-> R Acetoin + H+ + NADH  (cytosol)
   Genes: Sphingobium_AP49_pacbio_PROKKA_03101 or Sphingobium_AP49_pacbio_PROKKA_04174

5. Butanol synthase, EC 1.1.1.-
   Butanal + H+ + NADH <-> 1-Butanol + NAD+  (cytosol)
   Genes: Sphingobium_AP49_pacbio_PROKKA_01588 or Sphingobium_AP49_pacbio_PROKKA_01621 or Sphingobium_AP49_pacbio_PROKKA_03104 or Sphingobium_AP49_pacbio_PROKKA_03109 or Sphingobium_AP49_pacbio_PROKKA_04069 or Sphingobium_AP49_pacbio_PROKKA_04225

6. Butanol synthase (NADPH), EC 1.1.1.-, 1.1.1.1, 1.1.1.188, 1.1.1.2, 1.1.1.21
   Butanal + H+ + NADPH -> 1-Butanol + NADP+  (cytosol)

7. HCO3 equilibration reaction, EC 4.2.1.1
   CO2 + H2O <-> H+ + Bicarbonate  (cytosol)
   Genes: Sphingobium_AP49_pacbio_PROKKA_01307 or Sphingobium_AP49_pacbio_PROKKA_01308 (can also be spontaneous)

8. VACOAI_2
   4 H+ + Vinylacetyl-CoA <-> Crotonyl-CoA  (cytosol)

Genes: Sphingobium_AP49_pacbio_PROKKA_04098, Sphingobium_AP49_pacbio_PROKKA_04099, Sphingobium_AP49_pacbio_PROKKA_01267, Sphingobium_AP49_pacbio_PROKKA_04094, Sphingobium_AP49_pacbio_PROKKA_03101, Sphingobium_AP49_pacbio_PROKKA_04174, Sphingobium_AP49_pacbio_PROKKA_01588, Sphingobium_AP49_pacbio_PROKKA_01621, Sphingobium_AP49_pacbio_PROKKA_03104, Sphingobium_AP49_pacbio_PROKKA_03109, Sphingobium_AP49_pacbio_PROKKA_04069, Sphingobium_AP49_pacbio_PROKKA_04225, Sphingobium_AP49_pacbio_PROKKA_01307, Sphingobium_AP49_pacbio_PROKKA_01308